bg11-EX_photon_e478.046-treatment_4h_36Context_Model (extrevaro/e-merlin): genome-scale metabolic model of an organism or community that the file does not name
File bg11-EX_photon_e478.046-treatment_4h_36Context_Model.xml in the GitHub repository extrevaro/e-merlin.

The model has 699 reactions, 795 metabolites and 663 genes. Metabolites by compartment: cytosol 680, periplasm 56, extracellular space 49, thylakoid lumen 10.
The model file names no subsystems; reactions are grouped by the subsystem or pathway that their identifiers have in BiGG, VMH, KEGG or MetaCyc, so a group may be only a fragment of its pathway.

Subsystems (reactions, genes):
- Cell Envelope Biosynthesis: 69, 32
- Cofactor and Prosthetic Group Biosynthesis: 66, 69
- Nucleotide Salvage Pathway: 31, 25
- Arginine and proline metabolism: 30, 25
- Fatty acid biosynthesis: 30, 9
- Glycerophospholipid metabolism: 25, 7
- Galactolipids metabolism: 23, 2
- Glycolysis / Gluconeogenesis: 22, 32
- Exchange and demand reactions: 20, 0
- Purine and Pyrimidine Biosynthesis: 20, 20
- Transport, Outer Membrane Porin: 20, 10
- Tyrosine, Tryptophan, and Phenylalanine Metabolism: 19, 21
- Porphyrin and chlorophyll metabolism: 19, 18
- Alternate Carbon Metabolism: 17, 20
- Valine, leucine, and isoleucine metabolism: 16, 13
- Inorganic Ion Transport and Metabolism: 14, 48
- Transport, Inner Membrane: 14, 34
- Carotenoid biosynthesis: 13, 7
- tRNA charging: 12, 14
- Threonine and Lysine Metabolism: 11, 11
- Histidine metabolism: 11, 13
- Folate Metabolism: 11, 10
- Pentose phosphate pathway: 11, 12
- Sulfolipid Biosynthesis: 10, 2
- Photosynthesis: 9, 84
- Oxidative Phosphorylation: 9, 24
- Ubiquinone and other pterpenoids biosynthesis: 7, 5
- Transport: 7, 29
- Citric Acid Cycle: 6, 7
- Cysteine Metabolism: 6, 7
- Pyruvate metabolism: 5, 5
- Nitrogen metabolism: 5, 5
- Methionine Metabolism: 5, 3
- Glutamate metabolism: 5, 9
- Glycine and Serine Metabolism: 5, 5
- Lipopolysaccharide Biosynthesis / Recycling: 5, 5
- Alanine and Aspartate Metabolism: 4, 5
- Membrane Lipid Metabolism: 4, 8
- Vitamins and Cofactor Biosynthesis: 4, 2
- Amino Acid Metabolism: 3, 3
- Terpenoid backbone biosynthesis: 3, 2
- Glyoxylate Metabolism: 3, 6
- Methylglyoxal Metabolism: 3, 4
- Anaplerotic Reactions: 3, 3
- Glyoxylate and dicarboxylate metabolism: 3, 3
- Tyrosine metabolism: 2, 2
- Heme Degradation: 2, 3
- cyanophycin metabolism: 2, 2
- PHB byosynthesis: 2, 3
- Fructose and mannose metabolism: 2, 4
- Riboflavin metabolism: 2, 2
- NAD Metabolism: 2, 2
- Cofactor biosynthesis: Vitamin B12: 2, 4
- Gluconeogenesis: 2, 2
- Peptidoglycan biosynthesis: 2, 3
- Polyprenyl Metabolism: 2, 1
- Transport: Thylakoid Membrane: 2, 1
- Glycogen and sucrose metabolism: 2, 2
- Steroid biosynthesis: 2, 1
- beta-Alanine metabolism: 1, 1
- Tryptophan metabolism: 1, 1
- ROS Detoxification: 1, 1
- Cofactor and Prosthetic Group Biosynthesis, Porphyrin and Chlorophyll Metabolism: 1, 2
- Nucleotide Metabolism: 1, 1
- IMP Biosynthesis: 1, 2
- Folate biosynthesis: 1, 1
- Glycerolipid metabolism: 1, 1
- Glutathione metabolism: 1, 1
- Cholesterol metabolism: 1, 1
- Hydrogen production: 1, 5
- Butanoate metabolism: 1, 2
- Inositol phosphate metabolism: 1, 2
- TCA cycle: 1, 1
- Starch and sucrose metabolism: 1, 1
- Carbon fixation: 1, 2
- Pyrimidine metabolism: 1, 2
- Central Metabolism: 1, 2
- Nucleotides: 1, 1
- Sulfur Cysteine and methionine metabolism: 1, 1
- Thiamine metabolism: 1, 2
- Terpenoid Biosynthesis: 1, 1
- UREA CYCLE: 1, 7
- Phylloquinone biosynthesis: 1, 1
- Intracellular source/sink: 1, 0
- Biomass and maintenance functions: 1, 0
- Calvin cycle/Pentose phosphate pathway: 1, 1
- Photorespiration/Glyoxylate Degredation: 1, 1
- Amino acid metabolism: Cysteine and Methionine metabolism: 1, 1
- Intracellular demand: 1, 0
- Sterol Metabolism: 1, 1
- Phenylalanine metabolism: 1, 1
- Urea cycle/amino group metabolism: 1, 1

Biomass reaction Autotrophic Biomass Ecuation: 48.7499 H2O [cytosol] + 53.4862 ATP C10H12N5O13P3 [cytosol] + 0.000335 Nicotinamide adenine dinucleotide phosphate - reduced [cytosol] + 0.00011167 Nicotinamide adenine dinucleotide phosphate [cytosol] + 0.23149 L-Aspartate [cytosol] + 4.4667e-05 Nicotinamide adenine dinucleotide - reduced [cytosol] + 0.0017867 Nicotinamide adenine dinucleotide [cytosol] + 0.03327 Putrescine [cytosol] + 0.13259 GTP C10H12N5O14P3 [cytosol] + 0.000279 Acetyl-CoA [cytosol] + 0.0034222 Beta-Carotene [cytosol] + 3.1267e-05 Malonyl CoA C24H33N7O19P3S [cytosol] + 0.0029056 Zeaxanthin [cytosol] + 0.0025182 Echinenone [cytosol] + 0.27871 L-Glutamate [cytosol] + 0.000223 S-Adenosyl-L-methionine [cytosol] + 0.0001675 Coenzyme A [cytosol] + 0.090279 L-Methionine [cytosol] + 0.000223 10-Formyltetrahydrofolate [cytosol] + 0.00022333 Riboflavin C17H20N4O6 [cytosol] + 0.00022333 5,6,7,8-Tetrahydrofolate [cytosol] + 0.01136 Ammonium [cytosol] + 0.39075 L-Alanine [cytosol] + 0.25602 L-Glutamine [cytosol] + 0.021191 Chlorophyll a [cytosol] + 0.000223 Adenosylcobalamin [cytosol] + 0.0030293 Co2+ [cytosol] + 0.0015338 Digalactosyl-diacylglycerol(n-C16 1) [cytosol] + 7.8137e-05 1,2-Diacyl-3-beta-D-galactosyl-sn-glycerol (n-C18 0) [cytosol] + 0.0003552 Digalactosyl-diacylglycerol(n-C18 0) [cytosol] + 0.00072349 1,2-Diacyl-3-beta-D-galactosyl-sn-glycerol (n-C18 1) [cytosol] + 0.00046418 Digalactosyl-diacylglycerol(n-C18 1) [cytosol] + 0.00072349 1,2-Diacyl-3-beta-D-galactosyl-sn-glycerol (n-C18 1) [cytosol] + 0.13735 UTP C9H11N2O15P3 [cytosol] + 0.00046418 Digalactosyl-diacylglycerol(n-C18 1) [cytosol] + 0.1241 CTP C9H12N3O14P3 [cytosol] + 0.0096572 1,2-Diacyl-3-beta-D-galactosyl-sn-glycerol (n-C18 2) [cytosol] + 0.0053017 Digalactosyl-diacylglycerol(n-C18 2) [cytosol] + 0.014397 1,2-Diacyl-3-beta-D-galactosyl-sn-glycerol (n-C18 3) [cytosol] + 0.011532 Digalactosyl-diacylglycerol(n-C18 3) [cytosol] + 7.2349e-05 1,2-Diacyl-3-beta-D-galactosyl-sn-glycerol (n-C18 3) [cytosol] + 0.00015136 Digalactosyl-diacylglycerol(n-C18 3) [cytosol] + 0.00043409 1,2-Diacyl-3-beta-D-galactosyl-sn-glycerol (n-C18 4) [cytosol] + 0.000223 Chorismate [cytosol] + 0.00062563 Digalactosyl-diacylglycerol(n-C18 4) [cytosol] + 0.045834 L-Cysteine [cytosol] + 0.23195 L-Arginine [cytosol] + 0.1926 L-Lysine [cytosol] + 0.18658 L-Asparagine [cytosol] + 0.33982 Glycine [cytosol] + 0.0002233 5,10-Methylenetetrahydrofolate [cytosol] + 0.21031 Glycogen C6H10O5 [cytosol] + 0.024022 DCTP C9H12N3O13P3 [cytosol] + 0.030329 1,2-Diacyl-3-beta-D-galactosyl-sn-glycerol (n-C16) [cytosol] + 0.020767 Digalactosyl-diacylglycerol(n-C16) [cytosol] + 0.0017653 1,2-Diacyl-3-beta-D-galactosyl-sn-glycerol (n-C16 1) [cytosol] + 0.000223 Reduced glutathione [cytosol] + 0.0075733 Magnesium [cytosol] + 0.006816 Fe2+ [cytosol] + 0.00022333 Protoheme C34H30FeN4O4 [cytosol] + 0.000223 Heme O C49H56FeN4O5 [cytosol] + 0.0002233 Flavin adenine dinucleotide oxidized [cytosol] + 0.000223 Heme A C49H55FeN4O6 [cytosol] + 0.085649 L-Histidine [cytosol] + 0.024092 DGTP C10H12N5O13P3 [cytosol] + 0.026402 DTTP C10H13N2O14P3 [cytosol] + 0.026311 DATP C10H12N5O12P3 [cytosol] + 0.0016142 Gamma-Carotene [cytosol] + 0.28889 L-Isoleucine [cytosol] + 0.23611 L-Proline [cytosol] + 0.26713 L-Serine [cytosol] + 0.52501 L-Leucine [cytosol] + 0.025228 Peptidoglycan subunit of Synechocystis sp. PCC8603 [periplasm] + 0.025228 Lipid A Disaccharide [cytosol] + 5.353e-05 Undecaprenyl diphosphate [cytosol] + 0.0079965 Phosphatidylglycerol (dihexadecanoyl, n-C16:0) [cytosol] + 0.000223 5-Methyltetrahydrofolate [cytosol] + 0.00013632 Phosphatidylglycerol (dihexadec-9-enoyl, n-C16:1) [cytosol] + 0.00027416 Phosphatidylglycerol (dioctadecanoyl, n-C18:0) [cytosol] + 0.00051025 Phosphatidylglycerol (dioctadec-11-enoyl, n-C18:1) [cytosol] + 0.00051025 Phosphatidylglycerol (dioctadec-9-enoyl, n-C18 1) [cytosol] + 0.0051823 Phosphatidylglycerol (dioctadec-9-12-dienoyl, n-C18 2) [cytosol] + 1e-06 Phosphatidylglycerol (dioctadec-6-9-12-trienoyl, n-C18 3) [cytosol] + 0.0012947 Phosphatidylglycerol (dioctadec-9-12-15-trienoyl, n-C18 3) [cytosol] + 0.003787 Sulfate [cytosol] + 1e-06 Phosphatidylglycerol (dioctadec-6-9-12-15-tetraenoyl, n-C18 4) [cytosol] + 0.18473 L-Phenylalanine [cytosol] + 0.31019 L-Valine [cytosol] + 0.0067443 Spermidine [cytosol] + 0.0016444 Phylloquinone [cytosol] + 0.023887 Sulfoquinovosyldiacylglycerol (n-C16 0) [cytosol] + 0.0027596 Sulfoquinovosyldiacylglycerol (n-C16 1) [cytosol] + 0.00025246 Sulfoquinovosyldiacylglycerol (n-C18 3) [cytosol] + 0.00052434 Sulfoquinovosyldiacylglycerol (n-C18 0) [cytosol] + 0.0030684 Sulfoquinovosyldiacylglycerol (n-C18 1) [cytosol] + 0.0030684 Sulfoquinovosyldiacylglycerol (n-C18 1) [cytosol] + 0.0081564 Sulfoquinovosyldiacylglycerol (n-C18 2) [cytosol] + 0.00034956 Sulfoquinovosyldiacylglycerol (n-C18 3) [cytosol] + 1e-06 Sulfoquinovosyldiacylglycerol (n-C18 4) [cytosol] + 0.003787 Sodium [cytosol] + 9.8267e-05 Succinyl-CoA [cytosol] + 0.25278 L-Threonine [cytosol] + 0.13426 L-Tyrosine [cytosol] + 1.4478e-05 Gamma-Tocopherol [cytosol] + 0.00026324 Alpha-Tocopherol [cytosol] + 0.00022376 Delta-Tocopherol [cytosol] + 1.4478e-05 Beta-Tocopherol [cytosol] + 0.1692 Potassium [cytosol] + 0.071297 L-Tryptophan [cytosol] + 0.0030293 Molybdate [cytosol] + 0.006816 Iron (Fe3+) [cytosol] + 0.003029 Manganese [cytosol] + 0.003008 Copper [cytosol] + 0.003008 Zinc [cytosol] + 0.004512 Calcium [cytosol] => 53.35 ADP C10H12N5O10P2 [cytosol] + 53.35 H+ [cytosol] + 0.63107 Diphosphate [cytosol] + 53.3462 Phosphate [cytosol]